Glycerophospholipid metabolism in an organism or community that the file does not name
Subsystem of EromaleaeSJ2008 (maureencarey/paradigm), a genome-scale metabolic model of an organism or community that the file does not name. It holds 18 reactions and 10 genes.
The model file names no subsystems; reactions are grouped by the subsystem or pathway that their identifiers have in BiGG, VMH, KEGG or MetaCyc, so a group may be only a fragment of its pathway.

- CTP + 3 H+ + 1-(9Z)-octadecenoyl,2-hexadecanoyl-sn-glycerol 3-phosphate => CDP-1-(11Z)-octadecenoyl,2-hexadecanoyl-sn-glycerol + Diphosphate in the cytosol. CDP-diacylglycerol synthetase (18:1(9Z)/16:0), encoded by EROM_051310-t26_1-p1. MetaNetX MNXR96549.
- CDP-1-(11Z)-octadecenoyl,2-hexadecanoyl-sn-glycerol + Myo-Inositol => CMP + 2 H+ + 1-Phosphatidyl-D-myo-inositol (1-(9Z)-octadecenoyl,2-hexadecanoyl, 18:1(9Z)/16:0) in the cytosol. CDP-diacylglycerol: myo-inositol 3-phosphatidyltransferase (18:1(9Z)/16:0), encoded by EROM_010800-t26_1-p1. MetaNetX MNXR96526.
- 1-Acyl-sn-glycero-3-phosphoethanolamine (n-C18:0) + H2O => Sn-Glycero-3-phosphoethanolamine + H+ + Octadecanoate (n-C18:0) in the cytosol. Lysophospholipase (18:0), encoded by EROM_050030-t26_1-p1. MetaNetX MNXR101153.
- 1-Acyl-sn-glycero-3-phosphoethanolamine (18:1(9Z)) + H2O => Sn-Glycero-3-phosphoethanolamine + H+ + Octadecenoate (18:1(9Z)) in the cytosol. Lysophospholipase (18:1(9Z)), encoded by EROM_050030-t26_1-p1. MetaNetX MNXR101198.
- Choline phosphate + CTP + H+ => CDPcholine + Diphosphate in the cytosol. Choline phosphate cytididyltransferase (EC 2.7.7.15), encoded by EROM_101490-t26_1-p1. Rhea 18999, 19000; KEGG R01890; MetaNetX MNXR96686.
- ATP + Ethanolamine => ADP + Ethanolamine phosphate + H+ in the cytosol. Ethanolamine kinase (EC 2.7.1.82), encoded by EROM_030030-t26_1-p1. Rhea 13071, 13072; KEGG R01468; MetaNetX MNXR97969.
- CTP + Ethanolamine phosphate + H+ => CDPethanolamine + Diphosphate in the cytosol. Phosphoethanolamine cytidyltransferase (EC 2.7.7.14), encoded by EROM_110740-t26_1-p1. Rhea 24595, 24594; KEGG R02038; MetaNetX MNXR102498.
- 1,2-Diacyl-sn-glycerol (1-octadecanoyl,2-(9Z)-octadecenoyl, 18:0/18:1(9Z)) + CDPethanolamine => CMP + H+ + Phosphatidylethanolamine (18:0/18:1(9Z)) in the cytosol. CDP-ethanolamine: diacylglycerol ethanolamine phosphotransferase (18:0/18:1(9Z)), encoded by EROM_110480-t26_1-p1. MetaNetX MNXR97970.
- 1,2-Diacyl-sn-glycerol (1-(11Z)-octadecenoyl,2-(9Z)-octadecenoyl, 18:1(11Z)/18:1(9Z)) + CDPethanolamine => CMP + H+ + Phosphatidylethanolamine (18:1(11Z)/18:1(9Z)) in the cytosol. CDP-ethanolamine: diacylglycerol ethanolamine phosphotransferase (18:1(11Z)/18:1(9Z)), encoded by EROM_110480-t26_1-p1. MetaNetX MNXR97971.
- 1,2-Diacyl-sn-glycerol (1,2-di-(9Z)-octadecenoyl, 18:1(9Z)/18:1(9Z)) + CDPethanolamine => CMP + H+ + Phosphatidylethanolamine (18:1(9Z)/18:1(9Z)) in the cytosol. CDP-ethanolamine: diacylglycerol ethanolamine phosphotransferase (18:1(9Z)/18:1(9Z)), encoded by EROM_110480-t26_1-p1. MetaNetX MNXR97972.
- CTP + 3 H+ + 1-(11Z)-octadecenoyl,2-hexadecanoyl-sn-glycerol 3-phosphate => CDP-1-(9Z)-octadecenoyl,2-hexadecanoyl-sn-glycerol + Diphosphate in the cytosol. CDP-diacylglycerol synthetase (18:1(11Z)/16:0), encoded by EROM_051310-t26_1-p1. MetaNetX MNXR96548.
- CDP-1-(9Z)-octadecenoyl,2-hexadecanoyl-sn-glycerol + Myo-Inositol => CMP + 2 H+ + 1-Phosphatidyl-D-myo-inositol (1-(11Z)-octadecenoyl,2-hexadecanoyl, 18:1(11Z)/16:0) in the cytosol. CDP-diacylglycerol: myo-inositol 3-phosphatidyltransferase (18:1(11Z)/16:0), encoded by EROM_010800-t26_1-p1. MetaNetX MNXR96525.
- 1-Acyl-sn-glycero-3-phosphoethanolamine (18:1(11Z)) + H2O => Sn-Glycero-3-phosphoethanolamine + H+ + Octadecenoate (n-C18:1) in the cytosol. Lysophospholipase (18:1(11Z)), encoded by EROM_050030-t26_1-p1. MetaNetX MNXR101197.
- 1-Acyl-sn-glycero-3-phosphoethanolamine (18:2(9Z,12Z)) + H2O => Sn-Glycero-3-phosphoethanolamine + H+ + Linoleic acid (all cis C18:2) n-6 in the cytosol. Lysophospholipase (18:2(9Z,12Z)), encoded by EROM_050030-t26_1-p1. MetaNetX MNXR101199.
- Sn-Glycero-3-phosphocholine + H2O => Choline + Glycerol 3-phosphate + H+ in the cytosol. Glycerophosphodiester phosphodiesterase (Glycerophosphocholine) (EC 3.1.4.46, 3.1.4.2), encoded by EROM_011220-t26_1-p1. Rhea 16061, 16063; KEGG R01030; MetaNetX MNXR100410.
- Glycerol 3-phosphate + Menaquinone 7 => Dihydroxyacetone phosphate + Menaquinol 7 in the cytosol. Glycerol 3 phosphate dehydrogenase  menaquinone 7, encoded by EROM_100750-t26_1-p1. MetaNetX MNXR99879.
- Dihydroxyacetone phosphate + H+ + Nicotinamide adenine dinucleotide - reduced => Glycerol 3-phosphate + Nicotinamide adenine dinucleotide in the cytosol. Glycerol 3 phosphate dehydrogenase  NAD (EC 1.1.1.94, 1.1.1.8), encoded by EROM_050230-t26_1-p1. Rhea 11095, 11092; KEGG R00842; MetaNetX MNXR99876.
- H2O + 1,2-dihexadecanoyl-sn-glycerol 3-phosphate => 1,2-Diacyl-sn-glycerol (dihexadecanoyl, n-C16:0) + Phosphate in the cytosol. Phosphatidate phosphatase (n-C16:0) (EC 3.1.3.4), no gene assigned. MetaNetX MNXR102350.

Genes: EROM_010800-t26_1-p1, EROM_051310-t26_1-p1, EROM_110480-t26_1-p1, EROM_050030-t26_1-p1, EROM_100750-t26_1-p1, EROM_110740-t26_1-p1, EROM_101490-t26_1-p1, EROM_030030-t26_1-p1, EROM_050230-t26_1-p1, EROM_011220-t26_1-p1